KBase model GCF_000018405.1: Fructose and mannose metabolism
Organism: Desulfosudis oleivorans Hxd3
5 reactions and 6 genes.
The model file names no subsystems; reactions are grouped by the subsystem or pathway that their identifiers have in BiGG, VMH, KEGG or MetaCyc, so a group may be only a fragment of its pathway.

- NADP + GDP-L-fucose <=> NADPH + H+ + GDP-4-dehydro-D-rhamnose in the cytosol. GDP-L-fucose:NADP+ 4-oxidoreductase (3,5-epimerizing) (EC 1.1.1.271), encoded by DOLE_RS06570. KEGG R05692.
- NAD + Sorbitol <=> NADH + H+ + D-Fructose in the cytosol. D-Glucitol:NAD+ 2-oxidoreductase (EC 1.1.1.124, 1.1.1.138, 1.1.1.14), encoded by DOLE_RS06795. KEGG R00875.
- D-mannose-6-phosphate <=> D-Mannose1-phosphate in the cytosol. D-Mannose 6-phosphate 1,6-phosphomutase (EC 5.4.2.8), encoded by DOLE_RS06020. KEGG R01818.
- GDP + D-Mannose1-phosphate <=> Phosphate + GDP-mannose in the cytosol. GDP:D-mannose-1-phosphate guanylyltransferase (EC 2.7.7.22), encoded by DOLE_RS10420. KEGG R00883.
- GDP-mannose => H2O + GDP-4-dehydro-D-rhamnose in the cytosol. GDP-mannose 4,6-hydro-lyase (GDP-4-dehydro-6-deoxy-D-mannose-forming) (EC 4.2.1.47), encoded by DOLE_RS06565 and DOLE_RS10095. KEGG R00888.

Genes: DOLE_RS06565, DOLE_RS10095, DOLE_RS10420, DOLE_RS06570, DOLE_RS06795, DOLE_RS06020